Cardiolipin Biosynthesis CL(i-13:0/18:2(9Z,11Z)/i-15:0/i-19:0) (SMP0055113, PW056021)

Organism: Homo sapiens
Category: Disease

Description
Cardiolipin (CL) is an important component of the inner mitochondrial membrane where it constitutes about 20% of the total lipid composition. It is essential for the optimal function of numerous enzymes that are involved in mitochondrial energy metabolism. (Wikipedia) Cardiolipin biosynthesis occurs mainly in the mitochondria, but there also exists an alternative synthesis route for CDP-diacylglycerol that takes place in the endoplasmic reticulum. This second route may supplement this pathway. All membrane-localized enzymes are coloured dark green in the image. First, dihydroxyacetone phosphate (or glycerone phosphate) from glycolysis is used by the cytosolic enzyme glycerol-3-phosphate dehydrogenase [NAD(+)] to synthesize sn-glycerol 3-phosphate. Second, the mitochondrial outer membrane enzyme glycerol-3-phosphate acyltransferase esterifies an acyl-group to the sn-1 position of sn-glycerol 3-phosphate to form 1-acyl-sn-glycerol 3-phosphate (lysophosphatidic acid or LPA). Third, the enzyme 1-acyl-sn-glycerol-3-phosphate acyltransferase converts LPA into phosphatidic acid (PA or 1,2-diacyl-sn-glycerol 3-phosphate) by esterifying an acyl-group to the sn-2 position of the glycerol backbone. PA is then transferred to the inner mitochondrial membrane to continue cardiolipin synthesis. Fourth, magnesium-dependent phosphatidate cytidylyltransferase catalyzes the conversion of PA into CDP-diacylglycerol. Fifth, CDP-diacylglycerol--glycerol-3-phosphate 3-phosphatidyltransferase synthesizes phosphatidylglycerophosphate (PGP). Sixth, phosphatidylglycerophosphatase and protein-tyrosine phosphatase dephosphorylates PGP to form phosphatidylglycerol (PG). Last, cardiolipin synthase catalyzes the synthesis of cardiolipin by transferring a phosphatidyl group from a second CDP-diacylglycerol to PG. It requires a divalent metal cation cofactor. Newly synthesized cardiolipins undergo remodeling, a process carried out by the enzyme tafazzin. A mutated tafazzin gene disrupts this post-synthetic remodeling and causes Barth syndrome (BTHS), an X-linked human disease (PMID: 16973164). BTHS patients seem to lack acyl specificity and consequently, many potential cardiolipin species can exist (PMID: 16226238).

Reactions and transport
1. NADH + Dihydroxyacetone phosphate + Hydrogen Ion => NAD + Glycerol 3-phosphate; catalyst: Glycerol-3-phosphate dehydrogenase [NAD(+)], cytoplasmic (GPD1)
2. Isotridecanoyl-CoA + Glycerol 3-phosphate => Coenzyme A + LPA(i-13:0/0:0); catalyst: Glycerol-3-phosphate acyltransferase 1, mitochondrial (GPAM)
3. LPA(i-13:0/0:0) + (9Z,11Z)-Octadecadienoyl-CoA => PA(i-13:0/18:2(9Z,11Z)) + Coenzyme A; catalyst: 1-acyl-sn-glycerol-3-phosphate acyltransferase epsilon (AGPAT5)
4. PA(i-13:0/18:2(9Z,11Z)) + Cytidine triphosphate => CDP-DG(i-13:0/18:2(9Z,11Z)) + Pyrophosphate; catalyst: Phosphatidate cytidylyltransferase 2 (CDS2); EC 2.7.7.41
5. CDP-DG(i-13:0/18:2(9Z,11Z)) + Glycerol 3-phosphate => Cytidine monophosphate + PGP(i-13:0/18:2(9Z,11Z)); catalyst: CDP-diacylglycerol--glycerol-3-phosphate 3-phosphatidyltransferase, mitochondrial (PGS1); EC 2.7.8.5
6. Water + PGP(i-13:0/18:2(9Z,11Z)) => PG(i-13:0/18:2(9Z,11Z)) + Phosphate; catalyst: Phosphatidylglycerophosphatase and protein-tyrosine phosphatase 1 (PTPMT1)
7. CDP-DG(i-15:0/i-19:0) + PG(i-13:0/18:2(9Z,11Z)) => Cytidine monophosphate + CL(i-13:0/18:2(9Z,11Z)/i-15:0/i-19:0); catalyst: Cardiolipin synthase (CRLS1)

Linked pathways
Glycolysis via Dihydroxyacetone phosphate

Proteins
Phosphatidate cytidylyltransferase 2 (CDS2, O95674); Cardiolipin synthase (CRLS1, Q9UJA2); CDP-diacylglycerol--glycerol-3-phosphate 3-phosphatidyltransferase, mitochondrial (PGS1, Q32NB8); Glycerol-3-phosphate acyltransferase 1, mitochondrial (GPAM, Q9HCL2); Glycerol-3-phosphate dehydrogenase [NAD(+)], cytoplasmic (GPD1, P21695); Phosphatidylglycerophosphatase and protein-tyrosine phosphatase 1 (PTPMT1, Q8WUK0); 1-acyl-sn-glycerol-3-phosphate acyltransferase epsilon (AGPAT5, Q9NUQ2)

Metabolites
(9Z,11Z)-Octadecadienoyl-CoA; CDP-DG(i-13:0/18:2(9Z,11Z)); CDP-DG(i-15:0/i-19:0); CL(i-13:0/18:2(9Z,11Z)/i-15:0/i-19:0); Coenzyme A; Cytidine monophosphate; Cytidine triphosphate; Dihydroxyacetone phosphate; Glycerol 3-phosphate; Hydrogen Ion; Isotridecanoyl-CoA; LPA(i-13:0/0:0); NAD; NADH; PA(i-13:0/18:2(9Z,11Z)); PG(i-13:0/18:2(9Z,11Z)); PGP(i-13:0/18:2(9Z,11Z)); Phosphate; Pyrophosphate; Water

References
PMID 16678169, PMID 21173190, PMID 22409430, PMID 18238778, PMID 16460752, PMID 24549054, PMID 7772607, PMID 14702039, PMID 17974005